One subsystem of AGORA2 Escherichia coli FRIK1999, a genome-scale metabolic model of Escherichia coli FRIK1999, version 2.01: 209 reactions and 76 genes (part 2 of 2).

- Glycerol 3-phosphate + H+ + fa1coa,Iso-C14:0 CoA Isotetradecanoyl-CoA -> 1-isotetradecanoyl-sn-glycerol 3-phosphate (12-methyl-tridecanoyl, iso-C14) + CoA in the cytosol. isotetradecanoyl-glycerol-3-phosphate O-acyltransferase (EC 2.3.1.15), encoded by (WP_001272796.1 or BF05_RS01685) or (BF05_RS17885 and BF05_RS06685).
- 1-isotetradecanoyl-sn-glycerol 3-phosphate (12-methyl-tridecanoyl, iso-C14) + fa1coa,Iso-C14:0 CoA Isotetradecanoyl-CoA -> CoA + H+ + 1,2-diisotetradecanoyl-sn-glycerol 3-phosphate (12-methyl-tridecanoyl, iso-C14) in the cytosol. isotetradecanoyl-1-acylglycerol-3-phosphate O-acyltransferase (EC 2.3.1.51), encoded by WP_001412666.1 or WP_000965712.1 or BF05_RS06880.
- CTP + H+ + 1,2-diisotetradecanoyl-sn-glycerol 3-phosphate (12-methyl-tridecanoyl, iso-C14) -> CDP-1,2-diisotetradecanoylglycerol (12-methyl-tridecanoyl, iso-C14) + Diphosphate in the cytosol. isotetradecanoyl-phosphatidate cytidylyltransferase (EC 2.7.7.41), encoded by WP_000890958.1 or WP_000922446.1 or BF05_RS23970 or BF05_RS15640.
- CDP-1,2-diisotetradecanoylglycerol (12-methyl-tridecanoyl, iso-C14) + Glycerol 3-phosphate -> CMP + H+ + Phosphatidylglycerophosphate (12-methyltridecanoyl, iso-C14) in the cytosol. isotetradecanoyl-CDPdiacylglycerolsn-glycerol-3-phosphate 3-phosphatidyltransferase (EC 2.7.8.5), encoded by BF05_RS15645 or BF05_RS12810 or WP_001160187.1.
- H2O + Phosphatidylglycerophosphate (12-methyltridecanoyl, iso-C14) -> Phosphatidylglycerol (12-methyltridecanoyl, iso-C14) + phosphate in the cytosol. isotetradecanoyl-Phosphatidylglycerophosphate phosphohydrolase (EC 3.1.3.27), encoded by (BF05_RS22180 or WP_000154043.1) or (BF05_RS16085 or WP_001256538.1).
- CDP-1,2-diisotetradecanoylglycerol (12-methyl-tridecanoyl, iso-C14) + L-serine -> CMP + H+ + Phosphatidylserine (12-methyl-tridecanoyl, iso-C14) in the cytosol. isotetradecanoyl-CDPdiacylglycerol-serine O-phosphatidyltransferase (EC 2.7.8.8), encoded by BF05_RS08915.
- H+ + Phosphatidylserine (12-methyl-tridecanoyl, iso-C14) -> CO2 + Phosphatidylethanolamine (12-methyl-tridecanoyl, iso-C14) in the cytosol. isotetradecanoyl-phosphatidylserine decarboxylase (EC 4.1.1.65), encoded by BF05_RS01010.
- Glycerol 3-phosphate + H+ + fa3coa,Iso-C15:0 CoA Isopentadecanoyl-CoA -> 1-isopentadecanoyl-sn-glycerol 3-phosphate (13-methyl-tetradecanoyl, iso-C15) + CoA in the cytosol. isopentadecanoyl-glycerol-3-phosphate O-acyltransferase (EC 2.3.1.15), encoded by (BF05_RS01685 or WP_001272796.1) or (BF05_RS06685 and BF05_RS17885).
- 1-isopentadecanoyl-sn-glycerol 3-phosphate (13-methyl-tetradecanoyl, iso-C15) + fa3coa,Iso-C15:0 CoA Isopentadecanoyl-CoA -> CoA + H+ + 1,2-diisopentadecanoyl-sn-glycerol 3-phosphate (13-methyl-tetradecanoyl, iso-C15) in the cytosol. isopentadecanoyl-1-acylglycerol-3-phosphate O-acyltransferase (EC 2.3.1.51), encoded by BF05_RS06880 or WP_001412666.1 or WP_000965712.1.
- CTP + H+ + 1,2-diisopentadecanoyl-sn-glycerol 3-phosphate (13-methyl-tetradecanoyl, iso-C15) -> CDP-1,2-diisopentadecanoylglycerol (13-methyl-tetradecanoyl, iso-C15) + Diphosphate in the cytosol. isopentadecanoyl-phosphatidate cytidylyltransferase (EC 2.7.7.41), encoded by BF05_RS15640 or WP_000922446.1 or BF05_RS23970 or WP_000890958.1.
- CDP-1,2-diisopentadecanoylglycerol (13-methyl-tetradecanoyl, iso-C15) + Glycerol 3-phosphate -> CMP + H+ + Phosphatidylglycerophosphate (13-methyltetradecanoyl, iso-C15) in the cytosol. isopentadecanoyl-CDPdiacylglycerolsn-glycerol-3-phosphate 3-phosphatidyltransferase (EC 2.7.8.5), encoded by BF05_RS15645 or BF05_RS12810 or WP_001160187.1.
- H2O + Phosphatidylglycerophosphate (13-methyltetradecanoyl, iso-C15) -> Phosphatidylglycerol (13-methyltetradecanoyl, iso-C15) + phosphate in the cytosol. isopentadecanoyl-Phosphatidylglycerophosphate phosphohydrolase (EC 3.1.3.27), encoded by (BF05_RS22180 or WP_000154043.1) or (WP_001256538.1 or BF05_RS16085).
- CDP-1,2-diisopentadecanoylglycerol (13-methyl-tetradecanoyl, iso-C15) + L-serine -> CMP + H+ + Phosphatidylserine (13-methyl-tetradecanoyl, iso-C15) in the cytosol. isopentadecanoyl-CDPdiacylglycerol-serine O-phosphatidyltransferase (EC 2.7.8.8), encoded by BF05_RS08915.
- H+ + Phosphatidylserine (13-methyl-tetradecanoyl, iso-C15) -> CO2 + Phosphatidylethanolamine (13-methyl-tetradecanoyl, iso-C15) in the cytosol. isopentadecanoyl-phosphatidylserine decarboxylase (EC 4.1.1.65), encoded by BF05_RS01010.
- Glycerol 3-phosphate + H+ + fa6coa,Iso-C16:0 CoA Isohexadecanoyl-CoA -> 1-isohexadecanoyl-sn-glycerol 3-phosphate (14-methyl-pentadecanoyl, iso-C16) + CoA in the cytosol. isohexadecanoyl-glycerol-3-phosphate O-acyltransferase (EC 2.3.1.15), encoded by (BF05_RS01685 or WP_001272796.1) or (BF05_RS06685 and BF05_RS17885).
- 1-isohexadecanoyl-sn-glycerol 3-phosphate (14-methyl-pentadecanoyl, iso-C16) + fa6coa,Iso-C16:0 CoA Isohexadecanoyl-CoA -> CoA + H+ + 1,2-diisohexadecanoyl-sn-glycerol 3-phosphate (14-methyl-pentadecanoyl, iso-C16) in the cytosol. isohexadecanoyl-1-acylglycerol-3-phosphate O-acyltransferase (EC 2.3.1.51), encoded by WP_001412666.1 or WP_000965712.1 or BF05_RS06880.
- CTP + H+ + 1,2-diisohexadecanoyl-sn-glycerol 3-phosphate (14-methyl-pentadecanoyl, iso-C16) -> CDP-1,2-diisohexadecanoylglycerol (14-methyl-pentadecanoyl, iso-C16) + Diphosphate in the cytosol. isohexadecanoyl-phosphatidate cytidylyltransferase (EC 2.7.7.41), encoded by WP_000890958.1 or BF05_RS15640 or BF05_RS23970 or WP_000922446.1.
- CDP-1,2-diisohexadecanoylglycerol (14-methyl-pentadecanoyl, iso-C16) + Glycerol 3-phosphate -> CMP + H+ + Phosphatidylglycerophosphate (14-methylpentadecanoyl, iso-C16) in the cytosol. isohexadecanoyl-CDPdiacylglycerolsn-glycerol-3-phosphate 3-phosphatidyltransferase (EC 2.7.8.5), encoded by WP_001160187.1 or BF05_RS12810 or BF05_RS15645.
- H2O + Phosphatidylglycerophosphate (14-methylpentadecanoyl, iso-C16) -> Phosphatidylglycerol (14-methylpentadecanoyl, iso-C16) + phosphate in the cytosol. isohexadecanoyl-Phosphatidylglycerophosphate phosphohydrolase (EC 3.1.3.27), encoded by (BF05_RS22180 or WP_000154043.1) or (WP_001256538.1 or BF05_RS16085).
- CDP-1,2-diisohexadecanoylglycerol (14-methyl-pentadecanoyl, iso-C16) + L-serine -> CMP + H+ + Phosphatidylserine (14-methyl-pentadecanoyl, iso-C16) in the cytosol. isohexadecanoyl-CDPdiacylglycerol-serine O-phosphatidyltransferase (EC 2.7.8.8), encoded by BF05_RS08915.
- H+ + Phosphatidylserine (14-methyl-pentadecanoyl, iso-C16) -> CO2 + Phosphatidylethanolamine (14-methyl-pentadecanoyl, iso-C16) in the cytosol. isohexadecanoyl-phosphatidylserine decarboxylase (EC 4.1.1.65), encoded by BF05_RS01010.
- Glycerol 3-phosphate + fa11coa, Iso-C17:0 CoA Isoheptadecanoyl-CoA -> 1-isoheptadecanoyl-sn-glycerol 3-phosphate (15-methyl-hexadecanoyl, iso-C17) + CoA in the cytosol. isoheptadecanoyl-glycerol-3-phosphate O-acyltransferase (EC 2.3.1.15), encoded by (BF05_RS01685 or WP_001272796.1) or (BF05_RS06685 and BF05_RS17885).
- 1-isoheptadecanoyl-sn-glycerol 3-phosphate (15-methyl-hexadecanoyl, iso-C17) + fa11coa, Iso-C17:0 CoA Isoheptadecanoyl-CoA -> CoA + 1,2-diisoheptadecanoyl-sn-glycerol 3-phosphate (15-methyl-hexadecanoyl, iso-C17) in the cytosol. isoheptadecanoyl-1-acylglycerol-3-phosphate O-acyltransferase (EC 2.3.1.51), encoded by BF05_RS06880 or WP_000965712.1 or WP_001412666.1.
- CTP + H+ + 1,2-diisoheptadecanoyl-sn-glycerol 3-phosphate (15-methyl-hexadecanoyl, iso-C17) -> CDP-1,2-diisoheptadecanoylglycerol (15-methyl-hexadecanoyl, iso-C17) + Diphosphate in the cytosol. isoheptadecanoyl-phosphatidate cytidylyltransferase (EC 2.7.7.41), encoded by WP_000890958.1 or WP_000922446.1 or BF05_RS23970 or BF05_RS15640.
- CDP-1,2-diisoheptadecanoylglycerol (15-methyl-hexadecanoyl, iso-C17) + Glycerol 3-phosphate -> CMP + H+ + Phosphatidylglycerophosphate (15-methyl-hexadecanoyl, iso-C17) in the cytosol. isoheptadecanoyl-CDPdiacylglycerolsn-glycerol-3-phosphate 3-phosphatidyltransferase (EC 2.7.8.5), encoded by WP_001160187.1 or BF05_RS12810 or BF05_RS15645.
- H2O + Phosphatidylglycerophosphate (15-methyl-hexadecanoyl, iso-C17) -> Phosphatidylglycerol (15-methyl-hexadecanoyl, iso-C17) + phosphate in the cytosol. isoheptadecanoyl-Phosphatidylglycerophosphate phosphohydrolase (EC 3.1.3.27), encoded by (WP_000154043.1 or BF05_RS22180) or (WP_001256538.1 or BF05_RS16085).
- CDP-1,2-diisoheptadecanoylglycerol (15-methyl-hexadecanoyl, iso-C17) + L-serine -> CMP + H+ + Phosphatidylserine (15-methyl-hexadecanoyl, iso-C17) in the cytosol. isoheptadecanoyl-CDPdiacylglycerol-serine O-phosphatidyltransferase (EC 2.7.8.8), encoded by BF05_RS08915.
- H+ + Phosphatidylserine (15-methyl-hexadecanoyl, iso-C17) -> CO2 + Phosphatidylethanolamine (15-methyl-hexadecanoyl, iso-C17) in the cytosol. isoheptadecanoyl-phosphatidylserine decarboxylase (EC 4.1.1.65), encoded by BF05_RS01010.
- Glycerol 3-phosphate + NAD+ <-> Dihydroxyacetone phosphate + H+ + NADH in the cytosol. Glycerol-3-Phosphate Dehydrogenase (NAD) (EC 1.1.1.94), encoded by BF05_RS04000 or BF05_RS04000.
- Dihydroxyacetone phosphate + H2O -> glycerone + phosphate in the cytosol. Alkaline Phosphatase (EC 3.1.3.1), encoded by (BF05_RS22360 or WP_001301493.1) or (WP_000114286.1 or WP_000985542.1).
- Acyl coenzyme A + Dihydroxyacetone phosphate <-> 1-acylglycerone 3-phosphate(2-) + CoA + H+ in the cytosol. Acyl-CoA:glycerone-phosphate O-acyltransferase, encoded by WP_001122786.1 or BF05_RS01870.
- Glycerol 3-phosphate + NADP+ -> Dihydroxyacetone phosphate + H+ + NADPH in the cytosol. glycerol-3-phosphate dehydrogenase (NADP) (EC 1.1.1.94), encoded by BF05_RS04000 or BF05_RS04000.
- Glycerol 3-phosphate + Ubiquinone-8 -> Dihydroxyacetone phosphate + Ubiquinol-8 in the cytosol. glycerol-3-phosphate dehydrogenase (ubiquinone-8) (EC 1.1.99.5), encoded by WP_000448121.1.
- Glycerol 3-phosphate + Menaquinone 8 -> Dihydroxyacetone phosphate + Menaquinol 8 in the cytosol. glycerol-3-phosphate dehydrogenase (menaquinone-8) (EC 1.1.99.5), encoded by BF05_RS05060 or ((BF05_RS10505 or WP_000857257.1) and (WP_001209872.1 or BF05_RS10500)).
- 2-Demethylmenaquinone 8 + Glycerol 3-phosphate -> 2-Demethylmenaquinol 8 + Dihydroxyacetone phosphate in the cytosol. glycerol-3-phosphate dehydrogenase (demethylmenaquinone-8) (EC 1.1.99.5), encoded by BF05_RS05060 or ((WP_001209872.1 or BF05_RS10500) and (WP_000857257.1 or BF05_RS10505)).
- FAD + Glycerol 3-phosphate -> Dihydroxyacetone phosphate + FADH2 in the cytosol. glycerol 3 phosphate dehydrogenase FAD irreversible, encoded by (BF05_RS10500 or WP_001209872.1) or BF05_RS05060 or (BF05_RS10505 or WP_000857257.1) or WP_000448121.1.
- Glycerol + NADP+ <-> D-Glyceraldehyde + H+ + NADPH in the cytosol. Glycerol:NADP+ Oxidoreductase (EC 1.1.1.72), encoded by WP_001186359.1.
- CDP-1,2-ditetradecanoylglycerol + L-serine -> CMP + H+ + phosphatidylserine (ditetradecanoyl, n-C14:0) in the cytosol. Phosphatidylserine syntase (n-C14:0) (EC 2.7.8.8), encoded by BF05_RS08915.
- H+ + phosphatidylserine (ditetradecanoyl, n-C14:0) -> CO2 + phosphatidylethanolamine (ditetradecanoyl, n-C14:0) in the cytosol. Phosphatidylserine decarboxylase (n-C14:0) (EC 4.1.1.65), encoded by BF05_RS01010.
- N-Acyl-L-amino acid + H2O <-> R total + H+ + L-2-Amino acid in the cytosol. N-Acyl-L-amino-acid amidohydrolase, encoded by WP_001277793.1.
- 2 H2O + Phosphatidylcholine <-> R total 2 position + R total + sn-Glycero-3-phosphocholine + 2 H+ in the cytosol. 2-Lysophosphatidylcholine acylhydrolase, encoded by WP_010917876.1.
- 2-Acyl-sn-glycero-3-phosphoethanolamine + H2O <-> R total + sn-Glycero-3-phosphoethanolamine in the cytosol. L-2-Lysophosphatidylethanolamine aldehydohydrolase, encoded by WP_010917876.1.
- sn-Glycero-3-phosphoethanolamine + H2O -> Ethanolamine + Glycerol 3-phosphate + H+ in the cytosol. Glycerophosphodiester phosphodiesterase (Glycerophosphoethanolamine) (EC 3.1.4.46), encoded by BF05_RS04940 or WP_000073575.1.
- sn-Glycero-3-phosphocholine + H2O -> Choline + Glycerol 3-phosphate + H+ in the cytosol. Glycerophosphodiester Phosphodiesterase (Glycerophosphocholine) (EC 3.1.4.2, 3.1.4.46), encoded by WP_000073575.1 or BF05_RS04940.
- Choline + NADP+ <-> betaine aldehyde + H+ + NADPH in the cytosol. Choline dehydrogenase (NADP), encoded by BF05_RS00515 or BF05_RS15305 or BF05_RS16685 or BF05_RS22630 or BF05_RS04085.
- ATP + CoA + Pimelate -> AMP + Pimeloyl-CoA + Diphosphate in the cytosol. 6-carboxyhexanoate-CoA ligase (EC 6.2.1.14), no gene assigned.
- 1,2-Diacyl-sn-glycerol (didodecanoyl, n-C12:0) + ATP -> ADP + H+ + 1,2-didodecanoyl-sn-glycerol 3-phosphate in the cytosol. diacylglycerol kinase (n-C12:0) (EC 2.7.1.107), encoded by WP_000024297.1 or WP_000002907.1 or BF05_RS01680 or BF05_RS18475.
- 1,2-Diacyl-sn-glycerol (ditetradecanoyl, n-C14:0) + ATP -> ADP + H+ + 1,2-ditetradecanoyl-sn-glycerol 3-phosphate in the cytosol. diacylglycerol kinase (n-C14:0) (EC 2.7.1.107), encoded by BF05_RS18475 or WP_000024297.1 or WP_000002907.1 or BF05_RS01680.
- 1,2-Diacyl-sn-glycerol (ditetradec-7-enoyl, n-C14:1) + ATP -> ADP + H+ + 1,2-ditetradec-7-enoyl-sn-glycerol 3-phosphate in the cytosol. diacylglycerol kinase (n-C14:1) (EC 2.7.1.107), encoded by WP_000024297.1 or WP_000002907.1 or BF05_RS01680 or BF05_RS18475.
- 1,2-Diacyl-sn-glycerol (dihexadecanoyl, n-C16:0) + ATP -> ADP + H+ + 1,2-dihexadecanoyl-sn-glycerol 3-phosphate in the cytosol. diacylglycerol kinase (n-C16:0) (EC 2.7.1.107), encoded by WP_000024297.1 or WP_000002907.1 or BF05_RS01680 or BF05_RS18475.
- 1,2-Diacyl-sn-glycerol (dihexadec-9-enoyl, n-C16:1) + ATP -> ADP + H+ + 1,2-dihexadec-9-enoyl-sn-glycerol 3-phosphate in the cytosol. diacylglycerol kinase (n-C16:1) (EC 2.7.1.107), encoded by BF05_RS18475 or BF05_RS01680 or WP_000002907.1 or WP_000024297.1.
- 1,2-Diacyl-sn-glycerol (dioctadecanoyl, n-C18:0) + ATP -> ADP + H+ + 1,2-dioctadecanoyl-sn-glycerol 3-phosphate in the cytosol. diacylglycerol kinase (n-C18:0) (EC 2.7.1.107), encoded by BF05_RS18475 or WP_000024297.1 or WP_000002907.1 or BF05_RS01680.
- 1,2-Diacyl-sn-glycerol (dioctadec-11-enoyl, n-C18:1) + ATP -> ADP + H+ + 1,2-dioctadec-11-enoyl-sn-glycerol 3-phosphate in the cytosol. diacylglycerol kinase (n-C18:1) (EC 2.7.1.107), encoded by BF05_RS18475 or BF05_RS01680 or WP_000024297.1 or WP_000002907.1.
- (2-Aminoethyl)phosphonate + CTP + H+ -> CMP-2-aminoethylphosphonate + Diphosphate in the cytosol. Ethanolamine-Phosphate Cytidylyltransferase (EC 2.7.7.14), encoded by BF05_RS21160.
- 2-Acyl-Sn-Glycero-3-Phosphocholine + H2O -> R total + sn-Glycero-3-phosphocholine + H+ in the cytosol. 2-Acyl-sn-glycero-3-phosphocholine acylhydrolase, encoded by WP_010917876.1.
- cholesterol + Phosphatidylcholine -> lysophosphatidylcholine + cholesterol ester in the cytosol. Phosphatidylcholine:Sterol O-Acyltransferase (EC 2.3.1.43), encoded by WP_000118816.1 or BF05_RS20270.
- H2O + lysophosphatidylcholine -> R total + sn-Glycero-3-phosphocholine + H+ in the cytosol. Lysophospholipase, encoded by WP_010917876.1.
- 2-Acyl-Sn-Glycero-3-Phosphocholine <-> lysophosphatidylcholine in the cytosol. Lysolecithin 2,3-acylmutase, encoded by BF05_RS06110 or WP_000071140.1.
- 1,2-Dianteisoheptadecanoyl-sn-glycerol + ATP -> ADP + H+ + 1,2-dianteisoheptadecanoyl-sn-glycerol 3-phosphate (14-methyl-hexadecanoyl, anteiso-C17) in the cytosol. anteisoheptadecanoyl-Diacylglycerol kinase (EC 2.7.1.107), encoded by WP_000002907.1 or WP_000024297.1 or BF05_RS01680 or BF05_RS18475.
- 1,2-Dianteisopentadecanoyl-sn-glycerol + ATP -> ADP + H+ + 1,2-dianteisopentadecanoyl-sn-glycerol 3-phosphate (12-methyl-tetradecanoyl, anteiso-C15) in the cytosol. anteisopentadecanoyl-Diacylglycerol kinase (EC 2.7.1.107), encoded by BF05_RS01680 or WP_000002907.1 or WP_000024297.1 or BF05_RS18475.
- 1,2-Diisoheptadecanoyl-sn-glycerol + ATP -> ADP + H+ + 1,2-diisoheptadecanoyl-sn-glycerol 3-phosphate (15-methyl-hexadecanoyl, iso-C17) in the cytosol. isoheptadecanoyl-Diacylglycerol kinase (EC 2.7.1.107), encoded by BF05_RS18475 or BF05_RS01680 or WP_000024297.1 or WP_000002907.1.
- 1,2-Diisohexadecanoyl-sn-glycerol + ATP -> ADP + H+ + 1,2-diisohexadecanoyl-sn-glycerol 3-phosphate (14-methyl-pentadecanoyl, iso-C16) in the cytosol. isohexadecanoyl-Diacylglycerol kinase (EC 2.7.1.107), encoded by BF05_RS01680 or WP_000024297.1 or WP_000002907.1 or BF05_RS18475.
- 1,2-Diisopentadecanoyl-sn-glycerol + ATP -> ADP + H+ + 1,2-diisopentadecanoyl-sn-glycerol 3-phosphate (13-methyl-tetradecanoyl, iso-C15) in the cytosol. isopentadecanoyl-Diacylglycerol kinase (EC 2.7.1.107), encoded by WP_000002907.1 or WP_000024297.1 or BF05_RS01680 or BF05_RS18475.
- 1,2-Diisotetradecanoyl-sn-glycerol + ATP -> ADP + H+ + 1,2-diisotetradecanoyl-sn-glycerol 3-phosphate (12-methyl-tridecanoyl, iso-C14) in the cytosol. isotetradecanoyl-Diacylglycerol kinase (EC 2.7.1.107), encoded by WP_000024297.1 or WP_000002907.1 or BF05_RS01680 or BF05_RS18475.
- 1-Acyl-sn-glycero-3-phosphoethanolamine (n-C12:0) + H2O -> laurate + sn-Glycero-3-phosphoethanolamine + H+ in the cytosol. Lysophospholipase L1 (2-acylglycerophosphoethanolamine, n-C12:0) (EC 3.1.1.5), encoded by WP_000487652.1 or BF05_RS02760.
- 1-Acyl-sn-glycero-3-phosphoethanolamine (n-C14:0) + H2O -> sn-Glycero-3-phosphoethanolamine + H+ + tetradecanoate (n-C14:0) in the cytosol. Lysophospholipase L1 (2-acylglycerophosphoethanolamine, n-C14:0) (EC 3.1.1.5), encoded by BF05_RS02760 or WP_000487652.1.
- 1-Acyl-sn-glycero-3-phosphoethanolamine (n-C14:1) + H2O -> sn-Glycero-3-phosphoethanolamine + H+ + tetradecenoate (n-C14:1) in the cytosol. Lysophospholipase L1 (2-acylglycerophosphoethanolamine, n-C14:1) (EC 3.1.1.5), encoded by BF05_RS02760 or WP_000487652.1.
- 1-Acyl-sn-glycero-3-phosphoethanolamine (n-C16:0) + H2O -> sn-Glycero-3-phosphoethanolamine + H+ + Hexadecanoate (n-C16:0) in the cytosol. Lysophospholipase L1 (2-acylglycerophosphoethanolamine, n-C16:0) (EC 3.1.1.5), encoded by WP_000487652.1 or BF05_RS02760.
- 1-Acyl-sn-glycero-3-phosphoethanolamine (n-C16:1) + H2O -> sn-Glycero-3-phosphoethanolamine + H+ + Hexadecenoate (n-C16:1) in the cytosol. Lysophospholipase L1 (2-acylglycerophosphoethanolamine, n-C16:1) (EC 3.1.1.5), encoded by WP_000487652.1 or BF05_RS02760.
- 1-Acyl-sn-glycero-3-phosphoethanolamine (n-C18:0) + H2O -> sn-Glycero-3-phosphoethanolamine + H+ + octadecanoate (n-C18:0) in the cytosol. Lysophospholipase L1 (2-acylglycerophosphoethanolamine, n-C18:0) (EC 3.1.1.5), encoded by BF05_RS02760 or WP_000487652.1.
- 1-Acyl-sn-glycero-3-phosphoethanolamine (n-C18:1) + H2O -> sn-Glycero-3-phosphoethanolamine + H+ + octadecenoate (n-C18:1) in the cytosol. Lysophospholipase L1 (2-acylglycerophosphoethanolamine, n-C18:1) (EC 3.1.1.5), encoded by WP_000487652.1 or BF05_RS02760.
- 1-Acyl-sn-glycero-3-phosphoglycerol (n-C12:0) + H2O -> laurate + Glycerophosphoglycerol + H+ in the cytosol. Lysophospholipase L1 (2-acylglycerophosphoglycerol, n-C12:0) (EC 3.1.1.5), encoded by BF05_RS02760 or WP_000487652.1.
- Glycerophosphoglycerol + H2O -> Glycerol 3-phosphate + Glycerol + H+ in the cytosol. Glycerophosphodiester phosphodiesterase (Glycerophosphoglycerol) (EC 3.1.4.46), encoded by WP_000073575.1 or BF05_RS04940.
- 1-Acyl-sn-glycero-3-phosphoglycerol (n-C14:0) + H2O -> Glycerophosphoglycerol + H+ + tetradecanoate (n-C14:0) in the cytosol. Lysophospholipase L1 (2-acylglycerophosphoglycerol, n-C14:0) (EC 3.1.1.5), encoded by BF05_RS02760 or WP_000487652.1.
- 1-Acyl-sn-glycero-3-phosphoglycerol (n-C14:1) + H2O -> Glycerophosphoglycerol + H+ + tetradecenoate (n-C14:1) in the cytosol. Lysophospholipase L1 (2-acylglycerophosphoglycerol, n-C14:1) (EC 3.1.1.5), encoded by WP_000487652.1 or BF05_RS02760.
- 1-Acyl-sn-glycero-3-phosphoglycerol (n-C16:0) + H2O -> Glycerophosphoglycerol + H+ + Hexadecanoate (n-C16:0) in the cytosol. Lysophospholipase L1 (2-acylglycerophosphoglycerol, n-C16:0) (EC 3.1.1.5), encoded by WP_000487652.1 or BF05_RS02760.
- 1-Acyl-sn-glycero-3-phosphoglycerol (n-C16:1) + H2O -> Glycerophosphoglycerol + H+ + Hexadecenoate (n-C16:1) in the cytosol. Lysophospholipase L1 (2-acylglycerophosphoglycerol, n-C16:1) (EC 3.1.1.5), encoded by BF05_RS02760 or WP_000487652.1.
- 1-Acyl-sn-glycero-3-phosphoglycerol (n-C18:0) + H2O -> Glycerophosphoglycerol + H+ + octadecanoate (n-C18:0) in the cytosol. Lysophospholipase L1 (2-acylglycerophosphoglycerol, n-C18:0) (EC 3.1.1.5), encoded by WP_000487652.1 or BF05_RS02760.
- 1-Acyl-sn-glycero-3-phosphoglycerol (n-C18:1) + H2O -> Glycerophosphoglycerol + H+ + octadecenoate (n-C18:1) in the cytosol. Lysophospholipase L1 (2-acylglycerophosphoglycerol, n-C18:1) (EC 3.1.1.5), encoded by WP_000487652.1 or BF05_RS02760.
- 2-dodecanoyl-sn-glycerol 3-phosphate + H2O -> laurate + Glycerol 3-phosphate + 2 H+ in the cytosol. Lysophospholipase L2 (2-acylglycerophosphotidate, n-C12:0) (EC 3.1.1.5), encoded by WP_000487652.1 or BF05_RS02760.
- 2-tetradecanoyl-sn-glycerol 3-phosphate + H2O -> Glycerol 3-phosphate + 2 H+ + tetradecanoate (n-C14:0) in the cytosol. Lysophospholipase L2 (2-acylglycerophosphotidate, n-C14:0) (EC 3.1.1.5), encoded by BF05_RS02760 or WP_000487652.1.
- 2-tetradec-7-enoyl-sn-glycerol 3-phosphate + H2O -> Glycerol 3-phosphate + 2 H+ + tetradecenoate (n-C14:1) in the cytosol. Lysophospholipase L2 (2-acylglycerophosphotidate, n-C14:1) (EC 3.1.1.5), encoded by BF05_RS02760 or WP_000487652.1.
- 2-hexadecanoyl-sn-glycerol 3-phosphate + H2O -> Glycerol 3-phosphate + 2 H+ + Hexadecanoate (n-C16:0) in the cytosol. Lysophospholipase L2 (2-acylglycerophosphotidate, n-C16:0) (EC 3.1.1.5), encoded by BF05_RS02760 or WP_000487652.1.
- 2-hexadec-9-enoyl-sn-glycerol 3-phosphate + H2O -> Glycerol 3-phosphate + 2 H+ + Hexadecenoate (n-C16:1) in the cytosol. Lysophospholipase L2 (2-acylglycerophosphotidate, n-C16:1) (EC 3.1.1.5), encoded by BF05_RS02760 or WP_000487652.1.
- 2-octadecanoyl-sn-glycerol 3-phosphate + H2O -> Glycerol 3-phosphate + 2 H+ + octadecanoate (n-C18:0) in the cytosol. Lysophospholipase L2 (2-acylglycerophosphotidate, n-C18:0) (EC 3.1.1.5), encoded by WP_000487652.1 or BF05_RS02760.
- 2-octadec-11-enoyl-sn-glycerol 3-phosphate + H2O -> Glycerol 3-phosphate + 2 H+ + octadecenoate (n-C18:1) in the cytosol. Lysophospholipase L2 (2-acylglycerophosphotidate, n-C18:1) (EC 3.1.1.5), encoded by BF05_RS02760 or WP_000487652.1.
- 2-Acyl-sn-glycero-3-phosphoethanolamine (n-C12:0) + H2O -> laurate + sn-Glycero-3-phosphoethanolamine + H+ in the cytosol. Lysophospholipase L2 (2-acylglycerophosphoethanolamine, n-C12:0) (EC 3.1.1.5), encoded by WP_000487652.1 or BF05_RS02760.
- 2-Acyl-sn-glycero-3-phosphoethanolamine (n-C14:0) + H2O -> sn-Glycero-3-phosphoethanolamine + H+ + tetradecanoate (n-C14:0) in the cytosol. Lysophospholipase L2 (2-acylglycerophosphoethanolamine, n-C14:0) (EC 3.1.1.5), encoded by BF05_RS02760 or WP_000487652.1.
- 2-Acyl-sn-glycero-3-phosphoethanolamine (n-C14:1) + H2O -> sn-Glycero-3-phosphoethanolamine + H+ + tetradecenoate (n-C14:1) in the cytosol. Lysophospholipase L2 (2-acylglycerophosphoethanolamine, n-C14:1) (EC 3.1.1.5), encoded by WP_000487652.1 or BF05_RS02760.
- 2-Acyl-sn-glycero-3-phosphoethanolamine (n-C16:0) + H2O -> sn-Glycero-3-phosphoethanolamine + H+ + Hexadecanoate (n-C16:0) in the cytosol. Lysophospholipase L2 (2-acylglycerophosphoethanolamine, n-C16:0) (EC 3.1.1.5), encoded by BF05_RS02760 or WP_000487652.1.
- 2-Acyl-sn-glycero-3-phosphoethanolamine (n-C16:1) + H2O -> sn-Glycero-3-phosphoethanolamine + H+ + Hexadecenoate (n-C16:1) in the cytosol. Lysophospholipase L2 (2-acylglycerophosphoethanolamine, n-C16:1) (EC 3.1.1.5), encoded by BF05_RS02760 or WP_000487652.1.
- 2-Acyl-sn-glycero-3-phosphoethanolamine (n-C18:0) + H2O -> sn-Glycero-3-phosphoethanolamine + H+ + octadecanoate (n-C18:0) in the cytosol. Lysophospholipase L2 (2-acylglycerophosphoethanolamine, n-C18:0) (EC 3.1.1.5), encoded by WP_000487652.1 or BF05_RS02760.
- 2-Acyl-sn-glycero-3-phosphoethanolamine (n-C18:1) + H2O -> sn-Glycero-3-phosphoethanolamine + H+ + octadecenoate (n-C18:1) in the cytosol. Lysophospholipase L2 (2-acylglycerophosphoethanolamine, n-C18:1) (EC 3.1.1.5), encoded by BF05_RS02760 or WP_000487652.1.
- 2-Acyl-sn-glycero-3-phosphoglycerol (n-C12:0) + H2O -> laurate + Glycerophosphoglycerol + H+ in the cytosol. Lysophospholipase L2 (2-acylglycerophosphoglycerol, n-C12:0) (EC 3.1.1.5), encoded by WP_000487652.1 or BF05_RS02760.
- 2-Acyl-sn-glycero-3-phosphoglycerol (n-C14:0) + H2O -> Glycerophosphoglycerol + H+ + tetradecanoate (n-C14:0) in the cytosol. Lysophospholipase L2 (2-acylglycerophosphoglycerol, n-C14:0) (EC 3.1.1.5), encoded by WP_000487652.1 or BF05_RS02760.
- 2-Acyl-sn-glycero-3-phosphoglycerol (n-C14:1) + H2O -> Glycerophosphoglycerol + H+ + tetradecenoate (n-C14:1) in the cytosol. Lysophospholipase L2 (2-acylglycerophosphoglycerol, n-C14:1) (EC 3.1.1.5), encoded by WP_000487652.1 or BF05_RS02760.
- 2-Acyl-sn-glycero-3-phosphoglycerol (n-C16:0) + H2O -> Glycerophosphoglycerol + H+ + Hexadecanoate (n-C16:0) in the cytosol. Lysophospholipase L2 (2-acylglycerophosphoglycerol, n-C16:0) (EC 3.1.1.5), encoded by BF05_RS02760 or WP_000487652.1.
- 2-Acyl-sn-glycero-3-phosphoglycerol (n-C16:1) + H2O -> Glycerophosphoglycerol + H+ + Hexadecenoate (n-C16:1) in the cytosol. Lysophospholipase L2 (2-acylglycerophosphoglycerol, n-C16:1) (EC 3.1.1.5), encoded by BF05_RS02760 or WP_000487652.1.
- 2-Acyl-sn-glycero-3-phosphoglycerol (n-C18:0) + H2O -> Glycerophosphoglycerol + H+ + octadecanoate (n-C18:0) in the cytosol. Lysophospholipase L2 (2-acylglycerophosphoglycerol, n-C18:0) (EC 3.1.1.5), encoded by WP_000487652.1 or BF05_RS02760.
- 2-Acyl-sn-glycero-3-phosphoglycerol (n-C18:1) + H2O -> Glycerophosphoglycerol + H+ + octadecenoate (n-C18:1) in the cytosol. Lysophospholipase L2 (2-acylglycerophosphoglycerol, n-C18:1) (EC 3.1.1.5), encoded by WP_000487652.1 or BF05_RS02760.
- H2O + Serine phosphoethanolamine <-> O-phosphonatoethanaminium(1-) + H+ + L-serine in the cytosol. Serine-phosphoethanolamine ethanolaminephosphohydrolase, encoded by BF05_RS06795.
- CTP + O-phosphonatoethanaminium(1-) + H+ -> CDP-ethanolamine(1-) + Diphosphate in the cytosol. Phosphoethanolamine Cytidyltransferase (EC 2.7.7.14), encoded by BF05_RS21160.
- 1-alkyl 2-acylglycerol + CDP-ethanolamine(1-) + H+ -> 1-alkyl 2-acylglycerol 3-phosphoethanolamine + CMP + H2O in the cytosol. Alkyl Acylglycerol Phosphoethanolamine Transferase, encoded by BF05_RS24385 or WP_000964134.1.
- S-Adenosyl-L-methionine + O-phosphonatoethanaminium(1-) <-> N-methylethanolaminium phosphate(1-) + S-Adenosyl-L-homocysteine + H+ in the cytosol. S-Adenosyl-L-Methionine:Ethanolamine-Phosphate N-Methyltransferase (EC 2.1.1.103), encoded by WP_000139116.1.
- N-methylethanolaminium phosphate(1-) + CTP + H+ <-> CDP-N-methylethanolamine + Diphosphate in the cytosol. CTP:N-methylethanolamine-phosphate cytidylyltransferase, encoded by WP_000246158.1 or BF05_RS08270.

Subsystem: Glycerophospholipid metabolism